BAI-PWY in an organism or community that the file does not name
Subsystem of filtered-Reactions.tbl (DriesClose/Validation-PaRMMoSaHN), a genome-scale metabolic model of an organism or community that the file does not name. It holds 8 reactions and 6 genes.

reaction | equation | compartment | EC | gene rule | PMID
rxn02890_c0: 3alpha-Hydroxy-5beta-cholanate:NAD+ oxidoreductase | NAD + Lithocholate <=> H+ + NADH + 3-Oxo-5beta-cholanate | cytosol | 1.1.1.52 | BCPNCO_17690 or BCPNCO_18240 | -
rxn19220_c0: BAI3OXO-OXRED-RXN | NAD + 3-dehydrocholoyl-CoA => H+ + NADH + 3-dehydro-delta4-choloyl-CoA | cytosol | 1.3.1.115 | BCPNCO_05510 or BCPNCO_17225 or BCPNCO_17415 | -
rxn41554_c0: 3-dehydro-bile acid Δ4,6-reductase | H+ + NADH + 12alpha-Hydroxy-3-oxochola-4,6-dienoate => NAD + 12-alpha-hydroxy-3 oxochol-4-enoate | cytosol | 1.3.1.116 | BCPNCO_05510 or BCPNCO_17225 or BCPNCO_17415 | -
rxn43871_c0 | H+ + NADH + 12-alpha-hydroxy-3 oxochol-4-enoate => NAD + (5beta,12alpha)-12-hydroxy-3-oxocholan-24-oate | cytosol | 1.3.1.114 | BCPNCO_18360 | -
rxn45097_c0: 3alpha-hydroxycholanate dehydrogenase (NAD+) utilizing DCA | NAD + Deoxycholate <=> H+ + NADH + (5beta,12alpha)-12-hydroxy-3-oxocholan-24-oate | cytosol | - | BCPNCO_17690 or BCPNCO_18240 | -
rxn41945_c0: 3-oxocholoyl-CoA 4-desaturase | NAD + 3-dehydrochenodeoxycholoyl-CoA <=> H+ + NADH + 7alpha-hydroxy-3-oxochol-4-en-24-oyl-CoA | cytosol | 1.3.1.115 | BCPNCO_05510 or BCPNCO_17225 or BCPNCO_17415 | -
rxn90081_c0: 3-dehydro-bile acid Δ4,6-reductase | H+ + NADH + 3-oxochol-4,6-dienoate-c0 => NAD + 3-oxochol-4-en-24-oate-c0 | cytosol | 1.3.1.116 | BCPNCO_05510 or BCPNCO_17225 or BCPNCO_17415 | -
rxn90082_c0: 3-dehydro-bile acid Δ4,6-reductase | H+ + NADH + 3-oxochol-4-en-24-oate-c0 => NAD + 3-Oxo-5beta-cholanate | cytosol | 1.3.1.114 | BCPNCO_18360 | -